Nucleotide salvage pathway in Enterococcus faecalis B1532
Subsystem of AGORA2 Enterococcus faecalis B1532, a genome-scale metabolic model of Enterococcus faecalis B1532, version 2.01. It holds 4 reactions and 4 genes.

1. Adenine Phosphoribosyltransferase (ADPT), EC 2.4.2.7, 2.4.2.8
   Adenine + 5-Phospho-alpha-D-ribose 1-diphosphate -> AMP + Diphosphate  (cytosol)
   Genes: S97_RS12250
   Rhea 16612; KEGG R00190; MetaNetX MNXR95482

2. Guanine Phosphoribosyltransferase (GUAPRT), EC 2.4.2.22, 2.4.2.7, 2.4.2.8
   Guanine + 5-Phospho-alpha-D-ribose 1-diphosphate -> GMP + Diphosphate  (cytosol)
   Genes: S97_RS05190
   Rhea 25427; KEGG R01229; MetaNetX MNXR100409

3. Hypoxanthine Phosphoribosyltransferase (Hypoxanthine) (HXPRT), EC 2.4.2.8
   Hypoxanthine + 5-Phospho-alpha-D-ribose 1-diphosphate -> IMP + Diphosphate  (cytosol)
   Genes: S97_RS05190
   Rhea 17976; KEGG R01132; MetaNetX MNXR100752

4. uracil phosphoribosyltransferase (UPPRT), EC 2.4.2.9
   5-Phospho-alpha-D-ribose 1-diphosphate + uracil -> Diphosphate + UMP  (cytosol)
   Genes: (S97_RS12410 or S97_RS15935) and S97_RS12410
   KEGG R00966; MetaNetX MNXR105142

Genes: S97_RS12250, S97_RS05190, S97_RS12410, S97_RS15935